blankName (saracardoso/Metabolic_Models): Drug metabolism (part 4 of 4)
Organism: Homo sapiens
572 reactions and 55 genes.

423. efflux of AM4N-cyclosporine into bile
   ATP [cytosol] + H2O [cytosol] + AM4N (cyclosporine) [cytosol] -> ADP [cytosol] + H+ [cytosol] + Pi [cytosol] + AM4N (cyclosporine) [extracellular]
   Evidence: PMID 8361996, 8595701, 3276417, 1788988 Closed in the default model.

424. efflux of AM4N (cyclosporine) into portal blood
   AM4N (cyclosporine) [cytosol] -> AM4N (cyclosporine) [extracellular]
   Evidence: PMID 8849485, 1389941, 8361996, 8595701 Closed in the default model.

425. AM4NCSitr
   AM4N (cyclosporine) [cytosol] -> AM4N (cyclosporine) [endoplasmic reticulum] Closed in the default model.

426. oxidation of cyclosporine to AM9 in hepatocytes, EC 1.14.13.-, 1.14.14.1
   H+ + NADPH + O2 + cyclosporine -> H2O + NADP+ + AM9 (cyclosporine)  (endoplasmic reticulum)
   Genes: CYP3A5 or CYP3A4
   Evidence: PMID 8361996, 2568911, 10503812 Closed in the default model.

427. AM9CSAitr
   AM9 (cyclosporine) [endoplasmic reticulum] -> AM9 (cyclosporine) [cytosol] Closed in the default model.

428. efflux of AM9-cyclosporine into bile
   ATP [cytosol] + H2O [cytosol] + AM9 (cyclosporine) [cytosol] -> ADP [cytosol] + H+ [cytosol] + Pi [cytosol] + AM9 (cyclosporine) [extracellular]
   Evidence: PMID 8361996, 8595701, 3276417, 1788988 Closed in the default model.

429. efflux of AM9 (cyclosporine) into portal blood
   AM9 (cyclosporine) [cytosol] -> AM9 (cyclosporine) [extracellular]
   Evidence: PMID 8849485, 1389941, 8361996, 8595701 Closed in the default model.

430. excretion of carboxy-gliclazide into bile
   ATP [cytosol] + H2O [cytosol] + carboxy-gliclazide [cytosol] -> ADP [cytosol] + H+ [cytosol] + Pi [cytosol] + carboxy-gliclazide [extracellular]
   Evidence: PMID 1794262 Closed in the default model.

431. oxidation of methyl-hydroxy-gliclazide to carboxy-gliclazide in hepatocytes
   O2 + Methyl-hydroxy-gliclazide -> H+ + H2O + carboxy-gliclazide  (endoplasmic reticulum)
   Evidence: PMID 18204476, 1794262, 17517049, 8825191, 3984386 Closed in the default model.

432. CRGLZitr
   carboxy-gliclazide [endoplasmic reticulum] -> carboxy-gliclazide [cytosol] Closed in the default model.

433. excretion of carboxy-gliclazide into hepatic vein
   carboxy-gliclazide [cytosol] -> carboxy-gliclazide [extracellular]
   Evidence: PMID 8825191 Closed in the default model.

434. hydroxylation of cerivastatin-M1 to M24 in hepatocytes, EC 1.14.14.1, 1.14.13.-
   H+ + NADPH + O2 + cerivastatin-M1 -> H2O + NADP+ + cerivastatin-M24  (endoplasmic reticulum)
   Genes: CYP2C8 or CYP3A4
   Evidence: PMID 10976657, 12433802, 9172950, 10976657, 20739906, 9804052, 11129127 Closed in the default model.

435. CRVSM24itr
   cerivastatin-M24 [endoplasmic reticulum] -> cerivastatin-M24 [cytosol] Closed in the default model.

436. efflux of cerivastatin-M24 into bile
   ATP [cytosol] + H2O [cytosol] + cerivastatin-M24 [cytosol] -> ADP [cytosol] + H+ [cytosol] + Pi [cytosol] + cerivastatin-M24 [extracellular]
   Genes: ABCG2 Closed in the default model.

437. exit of cerivastatin-M24 into hepatic vein
   cerivastatin-M24 [cytosol] -> cerivastatin-M24 [extracellular]
   Evidence: PMID 10976657 Closed in the default model.

438. exit of cerivastatin-M1 into hepatic vein
   cerivastatin-M1 [cytosol] -> cerivastatin-M1 [extracellular]
   Evidence: PMID 10976657 Closed in the default model.

439. demethylation of cerivastatin-M23 to M24 in hepatocytes, EC 1.14.14.1, 1.14.13.-
   2 H+ + NADPH + O2 + SAH + cerivastatin-M23 -> H2O2 + NADP+ + SAM + cerivastatin-M24  (endoplasmic reticulum)
   Genes: CYP2C8 or CYP3A4
   Evidence: PMID 10976657, 12433802, 9172950, 10976657, 20739906, 9804052, 11129127 Closed in the default model.

440. cerivastatin uptake by hepatocytes by active transport
   ATP [cytosol] + H2O [cytosol] + cerivastatin [extracellular] -> ADP [cytosol] + H+ [cytosol] + Pi [cytosol] + cerivastatin [cytosol]
   Evidence: PMID 10976657 Closed in the default model.

441. efflux of cerivastatin by P-gp or BCRP from the enterocytes into lumen, EC 3.6.3.44
   ATP [cytosol] + H2O [cytosol] + cerivastatin [cytosol] -> ADP [cytosol] + H+ [cytosol] + Pi [cytosol] + cerivastatin [extracellular]
   Genes: ABCB1 or ABCG2
   Evidence: PMID 20103563 Closed in the default model.

442. cerivastatin uptake by enterocytes
   cerivastatin [extracellular] -> cerivastatin [cytosol]
   Evidence: PMID 10976657 Closed in the default model.

443. CRVSitr
   cerivastatin [cytosol] -> cerivastatin [endoplasmic reticulum] Closed in the default model.

444. demethylation of cerivastatin to M1 in hepatocytes, EC 1.14.14.1, 1.14.13.-
   2 H+ + NADPH + O2 + SAH + cerivastatin -> H2O2 + NADP+ + SAM + cerivastatin-M1  (endoplasmic reticulum)
   Genes: CYP2C8 or CYP3A4
   Evidence: PMID 12433802, 9172950, 10976657, 20739906, 9804052, 11129127 Closed in the default model.

445. glucuronidation of cerivastatin-M1, EC 2.4.1.17
   UDP-glucuronate + cerivastatin-M1 -> H+ + UDP + cerivastatin-M1-glucuronide  (endoplasmic reticulum)
   Genes: UGT1A1 or UGT1A3
   Evidence: PMID 9172950, 11950779, 15801541

446. beta-glucuronidase of cerivastatin-M1-glucuronide to M1 form, EC 3.2.1.31
   H2O + cerivastatin-M1-glucuronide -> glucuronate + cerivastatin-M1  (endoplasmic reticulum)
   Genes: GUSB
   Evidence: PMID 9172950, 11950779, 15801541

447. spontaneous conversion of glucuronide to cerivastatin-M22 in hepatocytes
   SAM + cerivastatin-M1-glucuronide -> glucuronate + H+ + SAH + cerivastatin-M22  (endoplasmic reticulum)
   Evidence: PMID 9172950, 11950779, 15801541 Closed in the default model.

448. CRVSM22itr
   cerivastatin-M22 [endoplasmic reticulum] -> cerivastatin-M22 [cytosol] Closed in the default model.

449. de-lactonization of cerivastatin-M22 to cerivastatin-M1 in hepatocytes
   H+ + H2O + SAH + cerivastatin-M22 -> SAM + cerivastatin-M1  (cytosol)
   Evidence: PMID 9172950, 11950779, 15801541 Closed in the default model.

450. efflux of cerivastatin-M1 into bile
   ATP [cytosol] + H2O [cytosol] + cerivastatin-M1 [cytosol] -> ADP [cytosol] + H+ [cytosol] + Pi [cytosol] + cerivastatin-M1 [extracellular]
   Genes: ABCG2 Closed in the default model.

451. hydroxylation of cerivastatin to M23 in hepatocytes, EC 1.14.14.1
   H+ + NADPH + O2 + cerivastatin -> H2O + NADP+ + cerivastatin-M23  (endoplasmic reticulum)
   Genes: CYP2C8
   Evidence: PMID 12433802, 9172950, 10976657, 20739906, 9804052, 11129127 Closed in the default model.

452. glucuronidation of cerivastatin-M23, EC 2.4.1.17
   UDP-glucuronate + cerivastatin-M23 -> H+ + UDP + cerivastatin-M23-glucuronide  (endoplasmic reticulum)
   Genes: UGT1A1 or UGT1A3
   Evidence: PMID 9172950, 11950779, 15801541

453. beta-glucuronidase of cerivastatin-M23-glucuronide to M23 form, EC 3.2.1.31
   H2O + cerivastatin-M23-glucuronide -> glucuronate + cerivastatin-M23  (endoplasmic reticulum)
   Genes: GUSB
   Evidence: PMID 9172950, 11950779, 15801541

454. spontaneous conversion of glucuronide to cerivastatin-M31 in hepatocytes
   SAM + cerivastatin-M23-glucuronide -> glucuronate + H+ + SAH + cerivastatin-M31  (endoplasmic reticulum)
   Evidence: PMID 9172950, 11950779, 15801541 Closed in the default model.

455. cerivastatin uptake by hepatocytes
   HCO3- [cytosol] + cerivastatin [extracellular] -> HCO3- [extracellular] + cerivastatin [cytosol]
   Genes: SLCO1B1 Closed in the default model.

456. uptake of cyclosporine by the enterocytes
   cyclosporine [extracellular] <-> cyclosporine [cytosol]
   Evidence: PMID 1540489

457. efflux of cyclosporine by P-gp from the enterocytes into lumen, EC 3.6.3.44
   ATP [cytosol] + H2O [cytosol] + cyclosporine [cytosol] -> ADP [cytosol] + H+ [cytosol] + Pi [cytosol] + cyclosporine [extracellular]
   Genes: ABCB1
   Evidence: PMID 20103563

458. CSAitr
   cyclosporine [cytosol] -> cyclosporine [endoplasmic reticulum] Closed in the default model.

459. formation of deoxy-fluvastatin-dinor, EC 1.3.3.6, 4.2.1.17, 1.1.1.35, 2.3.1.16
   CoA + H2O + NAD+ + fluvastatin -> acetyl-CoA + H+ + H2O2 + NADH + deoxy-fluvastatin-dinor  (peroxisome)
   Genes: ACAA1 or EHHADH or HSD17B4 or ACOX1
   Evidence: PMID 9804052, 8104114 Closed in the default model.

460. oxidation of fluvastatin to N-desisopropyl-fluvastatin in hepatocytes, EC 1.14.13.-
   4 H+ + NADPH + O2 + 3 SAH + fluvastatin -> H2O2 + NADP+ + 3 SAM + N-desisopropyl-fluvastatin  (endoplasmic reticulum)
   Genes: CYP2C9
   Evidence: PMID 10064574, 11368292, 8104114, 9804052 Closed in the default model.

461. excretion of dehydro-gliclazide into bile
   ATP [cytosol] + H2O [cytosol] + dehydro-gliclazide [cytosol] -> ADP [cytosol] + H+ [cytosol] + Pi [cytosol] + dehydro-gliclazide [extracellular]
   Evidence: PMID 1794262 Closed in the default model.

462. dehydrogenation of gliclazide to dehydro-gliclazide in hepatocytes
   NADP+ + Gliclazide -> H+ + NADPH + dehydro-gliclazide  (cytosol)
   Evidence: PMID 8825191 Closed in the default model.

463. excretion of dehydro-gliclazide into hepatic vein
   dehydro-gliclazide [cytosol] -> dehydro-gliclazide [extracellular]
   Evidence: PMID 8825191 Closed in the default model.

464. oxidation of pravastatin to desacyl pravastatin in hepatocytes, EC 1.14.13.-
   6 H+ + NADPH + 5 SAH + pravastatin -> 2 H2O + NADP+ + 5 SAM + desacyl dehydro-pravastatin  (endoplasmic reticulum)
   Genes: CYP3A4
   Evidence: PMID 9929499, 1680649, 9804052, 11192474 Closed in the default model.

465. DSPVSitr
   desacyl dehydro-pravastatin [endoplasmic reticulum] -> desacyl dehydro-pravastatin [cytosol] Closed in the default model.

466. efflux of desacyl dehydro-pravastatin into bile
   ATP [cytosol] + H2O [cytosol] + desacyl dehydro-pravastatin [cytosol] -> ADP [cytosol] + H+ [cytosol] + Pi [cytosol] + desacyl dehydro-pravastatin [extracellular]
   Genes: ABCC2 or ABCB11 or ABCG2
   Evidence: PMID 16714062, 17177112 Closed in the default model.

467. exit of desacyl dehydro-pravastatin into hepatic vein
   desacyl dehydro-pravastatin [cytosol] -> desacyl dehydro-pravastatin [extracellular]
   Evidence: PMID 1680649, 11192473, 9804052, 16714062, 18563955 Closed in the default model.

468. formation of epoxy derivative of tacrolimus in hepatocytes
   3 H+ + O2 + 3 SAH + Tacrolimus -> 3 SAM + 31-O-Desmethyl,19-Hydroxy,37, 39-Epoxy-tacrolimus  (endoplasmic reticulum)
   Evidence: PMID 12190331, 7536652, 17965516, 16501005 Closed in the default model.

469. glucuronidation of fluvastatin
   UDP-glucuronate + fluvastatin -> H+ + UDP + fluvstatin-glucuronide  (endoplasmic reticulum)
   Evidence: PMID 15801541, 11950779, 8104114 Closed in the default model.

470. spontaneous conversion of glucuronide to trans-lactone-fluvastatin in hepatocytes
   fluvstatin-glucuronide -> glucuronate + trans-lactone-fluvastatin  (endoplasmic reticulum)
   Evidence: PMID 15801541, 11950779, 8104114 Closed in the default model.

471. hydrolysis of lactone to fluvastatin in hepatocytes
   H2O + trans-lactone-fluvastatin -> fluvastatin  (endoplasmic reticulum)
   Evidence: PMID 15801541, 11950779, 8104114 Closed in the default model.

472. TLACFVSitr
   trans-lactone-fluvastatin [endoplasmic reticulum] -> trans-lactone-fluvastatin [cytosol] Closed in the default model.

473. exit of trans-lactone-fluvastatin into hepatic vein for excretion in urine
   trans-lactone-fluvastatin [cytosol] -> trans-lactone-fluvastatin [extracellular]
   Evidence: PMID 8104114, 11368292 Closed in the default model.

474. efflux of fluvastatin into bile for excretion into faeces
   ATP [cytosol] + H2O [cytosol] + fluvastatin [cytosol] -> ADP [cytosol] + H+ [cytosol] + Pi [cytosol] + fluvastatin [extracellular] Closed in the default model.

475. uptake of fluvastatin by enterocytes
   HCO3- [cytosol] + fluvastatin [extracellular] -> HCO3- [extracellular] + fluvastatin [cytosol]
   Genes: SLCO2B1 Closed in the default model.

476. efflux of fluvastatin from enterocytes into portal blood
   fluvastatin [cytosol] -> fluvastatin [extracellular]
   Evidence: PMID 11368292 Closed in the default model.

477. threo isomer formation of fluvastatin
   fluvastatin -> threo-isomer of fluvastain  (cytosol)
   Evidence: PMID 8104114 Closed in the default model.

478. exit of threo-isomer of fluvastain into hepatic vein for excretion in urine
   threo-isomer of fluvastain [cytosol] -> threo-isomer of fluvastain [extracellular]
   Evidence: PMID 8104114, 11368292 Closed in the default model.

479. FVSitx
   fluvastatin [cytosol] -> fluvastatin [peroxisome] Closed in the default model.

480. FVSCOAhc
   ATP + CoA + fluvastatin -> AMP + PPi + fluvastatin-CoA form  (cytosol) Closed in the default model.

481. FVSCOAitx
   fluvastatin-CoA form [cytosol] -> fluvastatin-CoA form [peroxisome] Closed in the default model.

482. beta oxidation (4 cycles) & CYP oxidation of fluvastatin-CoA to des-isoproylpropionic-acid-fluvastatin-CoA in hepatocytes, EC 1.3.3.6, 4.2.1.17, 1.1.1.35, 2.3.1.16, 1.14.13.-
   4 CoA + 2 H2O + 4 NAD+ + NADPH + 2 O2 + fluvastatin-CoA form -> 4 acetyl-CoA + 3 H+ + 2 H2O2 + 4 NADH + NADP+ + des-isoproylpropionic-acid-fluvastatin-CoA  (peroxisome)
   Genes: ACAA1 or EHHADH or HSD17B4 or CYP2C9 or ACOX1
   Evidence: PMID 9804052, 8104114 Closed in the default model.

483. PROFVSCOAitx
   des-isoproylpropionic-acid-fluvastatin-CoA [peroxisome] -> des-isoproylpropionic-acid-fluvastatin-CoA [cytosol] Closed in the default model.

484. thioesterase/ hydrolase for release of des-isoproylpropionic-acid-fluvastatin in hepatocytes
   H2O + 2 SAM + des-isoproylpropionic-acid-fluvastatin-CoA -> CoA + 2 H+ + 2 SAH + des-isoproylpropionic-acid-fluvastatin  (cytosol)
   Evidence: PMID 9804052, 8104114 Closed in the default model.

485. exit of des-isoproylpropionic-acid-fluvastatin into hepatic vein
   des-isoproylpropionic-acid-fluvastatin [cytosol] -> des-isoproylpropionic-acid-fluvastatin [extracellular]
   Evidence: PMID 8104114, 11368292 Closed in the default model.

486. FVSitr
   fluvastatin [cytosol] -> fluvastatin [endoplasmic reticulum] Closed in the default model.

487. excretion of gliclazide into bile
   ATP [cytosol] + H2O [cytosol] + Gliclazide [cytosol] -> ADP [cytosol] + H+ [cytosol] + Pi [cytosol] + Gliclazide [extracellular]
   Evidence: PMID 1794262 Closed in the default model.

488. uptake of gliclazide into enterocytes
   Gliclazide [extracellular] -> Gliclazide [cytosol]
   Evidence: PMID 18844675, 1794262 Closed in the default model.

489. GLZitr
   Gliclazide [cytosol] -> Gliclazide [endoplasmic reticulum] Closed in the default model.

490. oxidation of gliclazide to methyl-hydroxy-gliclazide in hepatocytes, EC 1.14.13.-, 1.14.14.1
   H+ + NADPH + O2 + Gliclazide -> H2O + NADP+ + Methyl-hydroxy-gliclazide  (endoplasmic reticulum)
   Genes: CYP2C18 or CYP2C9 or CYP2C19
   Evidence: PMID 18204476, 1794262, 17517049, 8825191, 3984386 Closed in the default model.

491. MHGLZitr
   Methyl-hydroxy-gliclazide [endoplasmic reticulum] -> Methyl-hydroxy-gliclazide [cytosol] Closed in the default model.

492. excretion of Methyl-hydroxy-gliclazide into bile
   ATP [cytosol] + H2O [cytosol] + Methyl-hydroxy-gliclazide [cytosol] -> ADP [cytosol] + H+ [cytosol] + Pi [cytosol] + Methyl-hydroxy-gliclazide [extracellular]
   Evidence: PMID 1794262 Closed in the default model.

493. excretion of Methyl-hydroxy-gliclazide into hepatic vein
   Methyl-hydroxy-gliclazide [cytosol] -> Methyl-hydroxy-gliclazide [extracellular]
   Evidence: PMID 8825191 Closed in the default model.

494. oxidation of losartan to active metabolite EXP3174 (M6) in hepatocytes, EC 1.14.13.-
   O2 + Losartan -> H+ + H2O + Losartan-E3174/ losartan-M6  (endoplasmic reticulum)
   Genes: CYP2C9 or CYP3A4
   Evidence: PMID 16029066, 7736913, 1352222, 8529329, 7736926, 11408373 Closed in the default model.

495. glucuronidation of losartan-M6 to losartan-M4 in hepatocytes
   UDP-glucuronate + Losartan-E3174/ losartan-M6 -> UDP + Losartan-M4 (glucuronide derivative)  (endoplasmic reticulum)
   Evidence: PMID 16029066, 1352222, 18378273 Closed in the default model.

496. LST4EXPitr
   Losartan-E3174/ losartan-M6 [endoplasmic reticulum] -> Losartan-E3174/ losartan-M6 [cytosol] Closed in the default model.

497. uptake of Losartan-E3174 into hepatocytes
   chloride [cytosol] + Losartan-E3174/ losartan-M6 [extracellular] -> chloride [extracellular] + Losartan-E3174/ losartan-M6 [cytosol]
   Evidence: PMID 12024214 Closed in the default model.

498. uptake of losartan via antiport into enterocytes
   chloride [cytosol] + Losartan [extracellular] <-> chloride [extracellular] + Losartan [cytosol]
   Evidence: PMID 12024214

499. efflux of Torasemide-M1 into hepatic vein
   chloride [extracellular] + Torasemide-M1 [cytosol] -> chloride [cytosol] + Torasemide-M1 [extracellular]
   Evidence: PMID 9474471 Closed in the default model.

500. uptake of Losartan-N2-glucuronide / Losartan-M7 into hepatocytes
   chloride [cytosol] + Losartan-N2-glucuronide / Losartan-M7 [extracellular] -> chloride [extracellular] + Losartan-N2-glucuronide / Losartan-M7 [cytosol]
   Evidence: PMID 12024214 Closed in the default model.

501. efflux of Torasemide-M3 into hepatic vein
   chloride [extracellular] + Torasemide-M3 [cytosol] -> chloride [cytosol] + Torasemide-M3 [extracellular]
   Evidence: PMID 9474471 Closed in the default model.

502. efflux of Torasemide-M5 into hepatic vein
   chloride [extracellular] + Torasemide-M5 [cytosol] -> chloride [cytosol] + Torasemide-M5 [extracellular]
   Evidence: PMID 9474471 Closed in the default model.

503. efflux of Torasemide into hepatic vein
   chloride [extracellular] + Torasemide [cytosol] -> chloride [cytosol] + Torasemide [extracellular]
   Evidence: PMID 9474471 Closed in the default model.

504. uptake of torasemide into enterocytes via antiport
   HCO3- [cytosol] + Torasemide [extracellular] -> HCO3- [extracellular] + Torasemide [cytosol] Closed in the default model.

505. TMDitr
   Torasemide [cytosol] -> Torasemide [endoplasmic reticulum] Closed in the default model.

506. tolyl methylhydroxylation of torasemide in hepatocytes, EC 1.14.13.-
   H+ + NADPH + O2 + Torasemide -> H2O + NADP+ + Torasemide-M1  (endoplasmic reticulum)
   Genes: CYP2C9
   Evidence: PMID 7891318, 9474471, 15592327, 16969365, 19442083 Closed in the default model.

507. oxidation of torasemide-M1 to M5 in hepatocytes, EC 1.14.13.-
   O2 + Torasemide-M1 -> H+ + H2O + Torasemide-M5  (endoplasmic reticulum)
   Genes: CYP2C9
   Evidence: PMID 7891318, 9474471, 15592327, 16969365, 19442083 Closed in the default model.

508. TMDM1itr
   Torasemide-M1 [endoplasmic reticulum] -> Torasemide-M1 [cytosol] Closed in the default model.

509. hydroxylation of torasemide to torasemide-M3 in hepatocytes
   H+ + NADPH + O2 + Torasemide -> H2O + NADP+ + Torasemide-M3  (endoplasmic reticulum)
   Evidence: PMID 7891318, 9474471, 15592327, 16969365, 19442083 Closed in the default model.

510. uptake of torasemide into hepatocytes via OAT1
   AKG [cytosol] + Na+ [extracellular] + Torasemide [extracellular] -> AKG [extracellular] + Na+ [cytosol] + Torasemide [cytosol]
   Genes: SLC22A6
   Evidence: PMID 15039295, 16934049, 15592327, 10919840 Closed in the default model.

511. uptake of torasemide into enterocytes via diffusion
   Torasemide [extracellular] -> Torasemide [cytosol] Closed in the default model.

512. efflux of losartan by P-gp from the enterocytes into lumen, EC 3.6.3.44
   ATP [cytosol] + H2O [cytosol] + Losartan [cytosol] -> ADP [cytosol] + H+ [cytosol] + Pi [cytosol] + Losartan [extracellular]
   Genes: ABCB1
   Evidence: PMID 20103563

513. uptake of losartan via diffusion into enterocytes
   Losartan [extracellular] -> Losartan [cytosol]
   Evidence: PMID 10725273, 18824524 Closed in the default model.

514. LSTNitr
   Losartan [cytosol] -> Losartan [endoplasmic reticulum] Closed in the default model.

515. formation of losartan-N1-glucuronide in hepatocytes, EC 2.4.1.17
   UDP-glucuronate + Losartan -> UDP + Losartan-N1-glucuronide  (endoplasmic reticulum)
   Genes: UGT1A10
   Evidence: PMID 18378273 Closed in the default model.

516. oxidation of losartan to Losartan-M1 in hepatocytes, EC 1.14.13.-
   H+ + NADPH + O2 + Losartan -> H2O + NADP+ + Losartan-M1  (endoplasmic reticulum)
   Genes: CYP2C9 or CYP3A4
   Evidence: PMID 16029066, 1352222, 18378273 Closed in the default model.

517. oxidation of losartan to Losartan-M2 in hepatocytes, EC 1.14.13.-
   H+ + NADPH + O2 + Losartan -> H2O + NADP+ + Losartan-M2  (endoplasmic reticulum)
   Genes: CYP2C9 or CYP3A4
   Evidence: PMID 16029066, 1352222, 18378273 Closed in the default model.

518. oxidation of losartan to Losartan-M5 in hepatocytes, EC 1.14.13.-
   H+ + NADPH + O2 + Losartan -> H2O + NADP+ + Losartan-M5  (endoplasmic reticulum)
   Genes: CYP2C9 or CYP3A4
   Evidence: PMID 16029066, 1352222, 18378273 Closed in the default model.

519. glucuronidation of losartan to losartan-M7/Losartan-N2-glucuronide in hepatocytes, EC 2.4.1.17
   UDP-glucuronate + Losartan -> UDP + Losartan-N2-glucuronide / Losartan-M7  (endoplasmic reticulum)
   Genes: UGT2B7 or UGT2B17 or UGT1A9 or UGT1A1 or UGT1A8 or UGT1A10 or UGT1A3 or UGT1A7 or UGT1A4
   Evidence: PMID 16029066, 1352222, 18378273 Closed in the default model.

520. LSTNM7itr
   Losartan-N2-glucuronide / Losartan-M7 [endoplasmic reticulum] -> Losartan-N2-glucuronide / Losartan-M7 [cytosol] Closed in the default model.

521. reconversion of open acid form to lactone form of lovastatin
   ATP + lovastatin-hydroxyacid form -> AMP + PPi + lovastatin lactone form  (cytosol)
   Evidence: PMID 11560866, 7905377, 11950779 Closed in the default model.

522. conversion of pro-durg lovastatin to active hydroxyacid form in hepatocytes, EC 3.1.1.2
   H2O + lovastatin lactone form -> H+ + lovastatin-hydroxyacid form  (cytosol)
   Genes: PON3
   Evidence: PMID 9929499, 15772423, 1929403

523. efflux of lovastatin acid by P-gp from the enterocytes into lumen, EC 3.6.3.44
   ATP [cytosol] + H2O [cytosol] + lovastatin-hydroxyacid form [cytosol] -> ADP [cytosol] + H+ [cytosol] + Pi [cytosol] + lovastatin-hydroxyacid form [extracellular]
   Genes: ABCB1
   Evidence: PMID 20103563

524. LVSTACIDitr
   lovastatin-hydroxyacid form [cytosol] -> lovastatin-hydroxyacid form [endoplasmic reticulum] Closed in the default model.

525. hydroxylation of lovastatin-hydroxyacid form to 6-beta-hydroxy-lovastatin-acid form, EC 1.14.13.-, 1.14.14.1
   H+ + NADPH + O2 + lovastatin-hydroxyacid form -> H2O + NADP+ + 6'-beta-hydroxy-lovastatin-acid form  (endoplasmic reticulum)
   Genes: CYP3A5 or CYP2C8 or CYP3A4
   Evidence: PMID 15998357 Closed in the default model.

526. 6HLVSTACIDitr
   6'-beta-hydroxy-lovastatin-acid form [endoplasmic reticulum] -> 6'-beta-hydroxy-lovastatin-acid form [cytosol] Closed in the default model.

527. hydroxylation of lovastatin-hydroxyacid form to 6-beta-hydroxy-lovastatin-acid form, EC 1.14.13.-, 1.14.14.1
   H+ + NADPH + O2 + lovastatin-hydroxyacid form -> 2 H2O + NADP+ + 6'-exomethylene-lovastatin-acid form  (endoplasmic reticulum)
   Genes: CYP3A5 or CYP2C8 or CYP3A4
   Evidence: PMID 15998357 Closed in the default model.

528. 6MELVACIDitr
   6'-exomethylene-lovastatin-acid form [endoplasmic reticulum] -> 6'-exomethylene-lovastatin-acid form [cytosol] Closed in the default model.

529. efflux of lovastatin lactone by P-gp from the enterocytes into lumen, EC 3.6.3.44
   ATP [cytosol] + H2O [cytosol] + lovastatin lactone form [cytosol] -> ADP [cytosol] + H+ [cytosol] + Pi [cytosol] + lovastatin lactone form [extracellular]
   Genes: ABCB1
   Evidence: PMID 20103563

530. uptake of lovastatin by enterocytes
   lovastatin lactone form [extracellular] <-> lovastatin lactone form [cytosol]
   Evidence: PMID 16714062

531. LVSTitr
   lovastatin lactone form [cytosol] -> lovastatin lactone form [endoplasmic reticulum] Closed in the default model.

532. oxidation of lovastatin to 3-hydroxy-lovastatin in hepatocytes, EC 1.14.13.-, 1.14.14.1
   H+ + NADPH + O2 + lovastatin lactone form -> H2O + NADP+ + 3''-hydroxy-lovastatin lactone form  (endoplasmic reticulum)
   Genes: CYP3A5 or CYP2C8 or CYP3A4
   Evidence: PMID 1929403, 15998357, 11029845 Closed in the default model.

533. 3HLVSTitr
   3''-hydroxy-lovastatin lactone form [endoplasmic reticulum] -> 3''-hydroxy-lovastatin lactone form [cytosol] Closed in the default model.

534. oxidation of lovastatin to 6-beta-hydroxy-lovastatin in hepatocytes, EC 1.14.13.-, 1.14.14.1
   H+ + NADPH + O2 + lovastatin lactone form -> H2O + NADP+ + 6'-beta-hydroxy-lovastatin lactone form  (endoplasmic reticulum)
   Genes: CYP3A5 or CYP2C8 or CYP3A4
   Evidence: PMID 1929403, 15998357, 11029845 Closed in the default model.

535. 6HLVSTitr
   6'-beta-hydroxy-lovastatin lactone form [endoplasmic reticulum] -> 6'-beta-hydroxy-lovastatin lactone form [cytosol] Closed in the default model.

536. oxidation of lovastatin to 6-exomethylene-lovastatin in hepatocytes, EC 1.14.13.-, 1.14.14.1
   H+ + NADPH + O2 + lovastatin lactone form -> 2 H2O + NADP+ + 6'-exomethylene-lovastatin lactone form  (endoplasmic reticulum)
   Genes: CYP3A5 or CYP2C8 or CYP3A4
   Evidence: PMID 1929403, 15998357, 11029845 Closed in the default model.

537. 6MELVSTitr
   6'-exomethylene-lovastatin lactone form [endoplasmic reticulum] -> 6'-exomethylene-lovastatin lactone form [cytosol] Closed in the default model.

538. efflux of midazolam-glucuronide into hepatic vein
   Midazolam-glucuronide [cytosol] -> Midazolam-glucuronide [extracellular]
   Evidence: PMID 18256203, 7199324 Closed in the default model.

539. uptake of midazolam by enterocytes
   Midazolam [extracellular] <-> Midazolam [cytosol]
   Evidence: PMID 17498391

540. efflux of midazolam by P-gp from the enterocytes into lumen, EC 3.6.3.44
   ATP [cytosol] + H2O [cytosol] + Midazolam [cytosol] -> ADP [cytosol] + H+ [cytosol] + Pi [cytosol] + Midazolam [extracellular]
   Genes: ABCB1
   Evidence: PMID 12751631

541. MDZitr
   Midazolam [cytosol] -> Midazolam [endoplasmic reticulum] Closed in the default model.

542. MDZGLChr
   UDP-glucuronate + Midazolam -> UDP + Midazolam-glucuronide  (endoplasmic reticulum) Closed in the default model.

543. MDZGLCitr
   Midazolam-glucuronide [endoplasmic reticulum] -> Midazolam-glucuronide [cytosol] Closed in the default model.

544. efflux of pitavastatin by BCRP from the enterocytes into lumen
   ATP [cytosol] + H2O [cytosol] + pitavastatin [cytosol] -> ADP [cytosol] + H+ [cytosol] + Pi [cytosol] + pitavastatin [extracellular]
   Genes: ABCG2 Closed in the default model.

545. uptake of pitavastatin by enterocytes
   HCO3- [cytosol] + pitavastatin [extracellular] -> HCO3- [extracellular] + pitavastatin [cytosol]
   Genes: SLCO1A2 or SLCO2B1 Closed in the default model.

546. efflux of pitavastatin from enterocytes into portal blood
   pitavastatin [cytosol] -> pitavastatin [extracellular]
   Evidence: PMID 17721009, 17657716, 17086094 Closed in the default model.

547. PTVSTitr
   pitavastatin [cytosol] -> pitavastatin [endoplasmic reticulum] Closed in the default model.

548. glucuronidation of pitavastatin in hepatocytes, EC 2.4.1.17
   2 UDP-glucuronate + pitavastatin -> 2 UDP + pitavastatin-glucuronide  (endoplasmic reticulum)
   Genes: UGT1A6 or UGT2B7 or UGT1A1 or UGT1A3 or UGT1A4
   Evidence: PMID 12519692, 15801541, 11950779 Closed in the default model.

549. spontaneous conversion of glucuronide to lactone form of pitavastatin in hepatocytes
   pitavastatin-glucuronide -> 2 glucuronate + pitavastatin-lactone  (endoplasmic reticulum)
   Evidence: PMID 12519692, 15801541, 11950779 Closed in the default model.

550. hydrolysis of latone to free acid form of pitavastatin in hepatocytes, EC 3.1.1.2
   2 H2O + pitavastatin-lactone -> 2 H+ + pitavastatin  (endoplasmic reticulum)
   Genes: PON3
   Evidence: PMID 12519692, 15801541, 11950779 Closed in the default model.

551. oxidation of pitavastatin to pitavastatin-M13 in hepatocytes, EC 1.14.13.-, 1.14.14.1
   H+ + NADPH + 2 O2 + pitavastatin -> H2O2 + NADP+ + pitavastatin-M13  (endoplasmic reticulum)
   Genes: CYP2C9 or CYP2C8
   Evidence: PMID 12519692, 10077432 Closed in the default model.

552. PTVSTM13itr
   pitavastatin-M13 [endoplasmic reticulum] -> pitavastatin-M13 [cytosol] Closed in the default model.

553. PTVSTM13te
   pitavastatin-M13 [cytosol] -> pitavastatin-M13 [extracellular] Closed in the default model.

554. oxidation of pitavastatin to pitavastatin-M3 in hepatocytes, EC 1.14.13.-
   O2 + pitavastatin -> 2 H2O + pitavastatin-M3  (endoplasmic reticulum)
   Genes: CYP3A4
   Evidence: PMID 12519692, 10077432 Closed in the default model.

555. PTVSTLACitr
   pitavastatin-lactone [endoplasmic reticulum] -> pitavastatin-lactone [cytosol] Closed in the default model.

556. exit of pravastatin-lactone into hepatic vein
   pitavastatin-lactone [cytosol] -> pitavastatin-lactone [extracellular]
   Evidence: PMID 12519692, 22356292 Closed in the default model.

557. pravastatin efflux into lumen for excretion into feces
   ATP [cytosol] + H2O [cytosol] + pravastatin [cytosol] -> ADP [cytosol] + H+ [cytosol] + Pi [cytosol] + pravastatin [extracellular]
   Genes: ABCC2 or ABCG2
   Evidence: PMID 17177112 Closed in the default model.

558. uptake of pravastatin by enterocytes via proton coupled mechanism
   H+ [extracellular] + pravastatin [extracellular] -> H+ [cytosol] + pravastatin [cytosol]
   Evidence: PMID 11192473, 1680649, 11192473 Closed in the default model.

559. pravastatin exit into portal blood
   pravastatin [cytosol] -> pravastatin [extracellular]
   Evidence: PMID 11192473 Closed in the default model.

560. uptake of pravastatin by enterocytes
   HCO3- [cytosol] + pravastatin [extracellular] -> HCO3- [extracellular] + pravastatin [cytosol]
   Genes: SLCO2B1
   Evidence: PMID 12724351 Closed in the default model.

561. PVSitr
   pravastatin [cytosol] -> pravastatin [endoplasmic reticulum] Closed in the default model.

562. glucuronidation of pravastatin in hepatocytes
   UDP-glucuronate + pravastatin -> H+ + UDP + pravastatin glucuronide  (endoplasmic reticulum)
   Evidence: PMID 1680649, 11950779 Closed in the default model.

563. PVSGLUCitr
   pravastatin glucuronide [endoplasmic reticulum] -> pravastatin glucuronide [cytosol] Closed in the default model.

564. efflux of pravastatin glucuronide into bile
   ATP [cytosol] + H2O [cytosol] + pravastatin glucuronide [cytosol] -> ADP [cytosol] + H+ [cytosol] + Pi [cytosol] + pravastatin glucuronide [extracellular]
   Genes: ABCC2 or ABCB11 or ABCG2
   Evidence: PMID 16714062, 17177112 Closed in the default model.

565. exit of pravastatin glucuronide into hepatic vein
   pravastatin glucuronide [cytosol] -> pravastatin glucuronide [extracellular]
   Evidence: PMID 1680649, 11192473, 9804052, 16714062, 18563955 Closed in the default model.

566. formation of triol metabolite of pravastatin in hepatocytes, EC 1.14.13.-
   2 H+ + 2 NADPH + 2 O2 + pravastatin -> H2O2 + 2 NADP+ + triol metabolite of pravastatin  (endoplasmic reticulum)
   Genes: CYP3A4
   Evidence: PMID 9929499, 1680649, 9804052, 11192474 Closed in the default model.

567. TRIPVSitr
   triol metabolite of pravastatin [endoplasmic reticulum] -> triol metabolite of pravastatin [cytosol] Closed in the default model.

568. efflux of triol metabolite of pravastatin into bile
   ATP [cytosol] + H2O [cytosol] + triol metabolite of pravastatin [cytosol] -> ADP [cytosol] + H+ [cytosol] + Pi [cytosol] + triol metabolite of pravastatin [extracellular]
   Genes: ABCC2 or ABCB11 or ABCG2
   Evidence: PMID 16714062, 17177112 Closed in the default model.

569. exit of triol metabolite of pravastatin into hepatic vein
   triol metabolite of pravastatin [cytosol] -> triol metabolite of pravastatin [extracellular]
   Evidence: PMID 1680649, 11192473, 9804052, 16714062, 18563955 Closed in the default model.

570. uptake of tacrolimus by enterocytes
   Tacrolimus [extracellular] <-> Tacrolimus [cytosol]
   Evidence: PMID 12676880

571. efflux of tacrolimus into intestinal lumen by P-gp
   ATP [cytosol] + H2O [cytosol] + Tacrolimus [cytosol] -> ADP [cytosol] + H+ [cytosol] + Pi [cytosol] + Tacrolimus [extracellular]
   Genes: ABCB1

572. TACRitr
   Tacrolimus [cytosol] -> Tacrolimus [endoplasmic reticulum] Closed in the default model.